Cardiolipin Biosynthesis CL(18:4(6Z,9Z,12Z,15Z)/22:5(4Z,7Z,10Z,13Z,16Z)/20:2(11Z,14Z)/18:4(6Z,9Z,12Z,15Z)) (SMP0253446)

Organism: Homo sapiens
Category: Metabolite Pathway / Metabolic

Description:
Cardiolipin (CL) is an important component of the inner mitochondrial membrane where it constitutes about 20% of the total lipid composition. It is essential for the optimal function of numerous enzymes that are involved in mitochondrial energy metabolism (Wikipedia). Cardiolipin biosynthesis occurs mainly in the mitochondria, but there also exists an alternative synthesis route for CDP-diacylglycerol that takes place in the endoplasmic reticulum. This second route may supplement this pathway. All membrane-localized enzymes are coloured dark green in the image. First, dihydroxyacetone phosphate (or glycerone phosphate) from glycolysis is used by the cytosolic enzyme glycerol-3-phosphate dehydrogenase [NAD(+)] to synthesize sn-glycerol 3-phosphate. Second, the mitochondrial outer membrane enzyme glycerol-3-phosphate acyltransferase esterifies an acyl-group to the sn-1 position of sn-glycerol 3-phosphate to form 1-acyl-sn-glycerol 3-phosphate (lysophosphatidic acid or LPA). Third, the enzyme 1-acyl-sn-glycerol-3-phosphate acyltransferase converts LPA into phosphatidic acid (PA or 1,2-diacyl-sn-glycerol 3-phosphate) by esterifying an acyl-group to the sn-2 position of the glycerol backbone. PA is then transferred to the inner mitochondrial membrane to continue cardiolipin synthesis. Fourth, magnesium-dependent phosphatidate cytidylyltransferase catalyzes the conversion of PA into CDP-diacylglycerol. Fifth, CDP-diacylglycerol--glycerol-3-phosphate 3-phosphatidyltransferase synthesizes phosphatidylglycerophosphate (PGP). Sixth, phosphatidylglycerophosphatase and protein-tyrosine phosphatase dephosphorylates PGP to form phosphatidylglycerol (PG). Last, cardiolipin synthase catalyzes the synthesis of cardiolipin by transferring a phosphatidyl group from a second CDP-diacylglycerol to PG. It requires a divalent metal cation cofactor.

Reactions among these elements:
1. Dihydroxyacetone phosphate + NADH => Glycerol 3-phosphate + NAD; catalysed by Glycerol-3-phosphate dehydrogenase [NAD(+)], cytoplasmic (GPD1)
2. Stearidonoyl-CoA + Glycerol 3-phosphate => Coenzyme A + LysoPA(18:4(6Z,9Z,12Z,15Z)/0:0); catalysed by Glycerol-3-phosphate acyltransferase (GPAM)
3. LysoPA(18:4(6Z,9Z,12Z,15Z)/0:0) + Osbondoyl-CoA => Coenzyme A + PA(18:4(6Z,9Z,12Z,15Z)/22:5(4Z,7Z,10Z,13Z,16Z)); catalysed by 1-Acyl-sn-glycerol-3-phosphate acyltransferase epsilon

Proteins:
Glycerol-3-phosphate dehydrogenase [NAD(+)], cytoplasmic (GPD1, P21695); 1-Acyl-sn-glycerol-3-phosphate acyltransferase epsilon (AGPAT5, Q9NUQ2); Phosphatidate cytidylyltransferase 2 (CDS2, O95674); CDP-diacylglycerol--glycerol-3-phosphate 3-phosphatidyltransferase, mitochondrial (PGS1, Q32NB8); Phosphatidylglycerophosphatase and protein-tyrosine phosphatase 1 (PTPMT1, Q8WUK0); Cardiolipin synthase (CRLS1, Q9UJA2); Glycerol-3-phosphate acyltransferase

Genes in the diagram:
GPAM

Metabolites:
Coenzyme A; Cytidine monophosphate; Cytidine triphosphate; Dihydroxyacetone phosphate; Glycerol 3-phosphate; Hydrogen Ion; LysoPA(18:4(6Z,9Z,12Z,15Z)/0:0); NAD; NADH; Osbondoyl-CoA; PA(18:4(6Z,9Z,12Z,15Z)/22:5(4Z,7Z,10Z,13Z,16Z)); PG(16:0/16:0); Phosphate; Pyrophosphate; Stearidonoyl-CoA; Water

References:
PMID 16678169, PMID 21173190, PMID 22409430, PMID 18238778, PMID 24549054, PMID 7772607, PMID 14702039, PMID 17974005